Organism: Saccharomyces cerevisiae
Category: Metabolite Pathway / Metabolic

Description:
The biosynthesis of cardiolipin (CL) begins in the endoplasmic reticulum. Glycerone phosphate interacts with an NADPH resulting in the release of NADP and glycerol 3-phosphate. Glycerol 3-phosphate reacts with glycerol-3-phosphate O-acyltransferase resulting in the release of 1-acyl-sn-glycerol 3-phosphate (lysophosphatidic acid or LysoPA). The resulting compound reacts with an acyl-CoA via lysophosphatidate acyltransferase, resulting in the release of a phosphatidic acid (PA or 1,2-diacyl-sn-glycerol 3-phosphate). Phosphatidic acid is transported to the mitochondrial outer membrane. Once in, it gets transported into the mitochondrial inner membrane. The phosphatidic acid reacts with cytidine triphosphate through a phosphatidate cytidyltransferase resulting in the release of a CDP-diacylglycerol (CDP-DG). The resulting compound reacts with a glycerol 3-phosphate through a CDP-diacylglycerol-glycerol-3-phosphate 3-phosphatidyltransferase resulting in the release of cytidine monophosphate and phosphatidylglycerophosphate (PGP). PGP reacts with phosphatidylglycerophosphatase GEP4 resulting in the release of phosphatidylglycerol (PG). PG reacts with a CDP-DG through a cardiolipin synthase resulting in the release of CL and cytidine monophosphate. Cardiolipin remodelling begins with the removal of an acyl chain to form 1-monolysocardiolipin (1-MLCL) via the lipase Cld1p. This is followed by the enzyme Taz1p transferring an acyl chain from a phospholipid (e.g. phosphatidylcholine) to reform cardiolipin.

Proteins:
Glycerol-3-phosphate O-acyltransferase 2 (GPT2, P36148); Glycerol-3-phosphate O-acyltransferase 1 (SCT1, P32784); acyl-CoA:lyso-phospholipid acyltransferase (ALE1, Q08548); Probable 1-acyl-sn-glycerol-3-phosphate acyltransferase (SLC1, P33333); Lipase 4 (TGL4, P36165); Lysophosphatidic acid:oleoyl-CoA acyltransferase 1 (LOA1, Q06508); Lipase 5 (TGL5, Q12043); CDP-diacylglycerol--glycerol-3-phosphate 3-phosphatidyltransferase (PGS1, P25578); Phosphatidate cytidylyltransferase, mitochondrial (TAM41, P53230); Phosphatidylglycerophosphatase GEP4, mitochondrial (GEP4, P38812); Protein UPS1, mitochondrial (UPS1, Q05776); Mitochondrial distribution and morphology protein 34 (MDM34, P53083); Phosphatidate cytidylyltransferase (CDS1, P38221); Mitochondrial distribution and morphology protein 35 (MDM35, O60200); Maintenance of mitochondrial morphology protein 1 (MMM1, P41800); Mitochondrial distribution and morphology protein 10 (MDM10, P18409); Mitochondrial distribution and morphology protein 12 (MDM12, Q92328); Cardiolipin synthase (CMP-forming) (CRD1, Q07560); lipase Cldp1 (CENPK1137D_3078, N1P9W4); transacylase Taz1p (CENPK1137D_1833, N1NWI7)

Metabolites:
(2E)-Hexadecenoyl-CoA; 1-MLCL(0:0/16:0/16:0/16:0); 1-palmitoylglycerol 3-phosphate; 2-MLCL(16:0/16:0/16:0/0:0); CDP-DG(12:0/15:1(11Z)); CDP-DG(18:0/23:1(11Z)); CL(12:0/15:1(11Z)/18:0/23:1(11Z)); Coenzyme A; Cytidine monophosphate; Cytidine triphosphate; Glycerol 3-phosphate; Glycerone phosphate; Hydrogen Ion; NADP; NADPH; PA(12:0/15:1(11Z)); PG(16:0/16:0); PGP(16:0/16:0); Palmityl-CoA; Phosphate; Pyrophosphate; Water

Reactions:
1. Hydrogen Ion + Glycerone phosphate + NADPH => NADP + Glycerol 3-phosphate
2. (2E)-Hexadecenoyl-CoA + Glycerol 3-phosphate => Coenzyme A + 1-palmitoylglycerol 3-phosphate; enzyme: Glycerol-3-phosphate O-acyltransferase (GPT2, SCT1)
3. Palmityl-CoA + 1-palmitoylglycerol 3-phosphate => Coenzyme A + PA(12:0/15:1(11Z)); enzyme: oleoyl-CoA: lysophosphatidate acyltransferase (LOA1, ALE1, TGL4, SLC1, TGL5)
4. Transport: PA(12:0/15:1(11Z)) [Mitochondrial Outer Membrane] => PA(12:0/15:1(11Z)) [Inner Membrane]; transporter: Ups1/Mdm35p heterodimer (UPS1, MDM35)
5. Transport: PA(12:0/15:1(11Z)) [Endoplasmic Reticulum] => PA(12:0/15:1(11Z)) [Mitochondrial Outer Membrane]; transporter: ERMES COMPLEX (MMM1, MDM12, MDM10, MDM34)
6. Cytidine triphosphate + Hydrogen Ion + PA(12:0/15:1(11Z)) => CDP-DG(12:0/15:1(11Z)) + Pyrophosphate; enzyme: Phosphatidate cytidylyltransferase (CDS1, TAM41); EC 2.7.7.41
7. CDP-DG(12:0/15:1(11Z)) + Glycerol 3-phosphate => Cytidine monophosphate + PGP(16:0/16:0) + Hydrogen Ion; enzyme: CDP-diacylglycerol--glycerol-3-phosphate 3-phosphatidyltransferase (PGS1); EC 2.7.8.5
8. Water + PGP(16:0/16:0) => PG(16:0/16:0) + Phosphate; enzyme: Phosphatidylglycerophosphatase GEP4, mitochondrial (GEP4); EC 3.1.3.27
9. PG(16:0/16:0) + CDP-DG(18:0/23:1(11Z)) => Cytidine monophosphate + CL(12:0/15:1(11Z)/18:0/23:1(11Z)) + Hydrogen Ion; enzyme: Cardiolipin synthase (CMP-forming) (CRD1); EC 2.7.8.41
10. CL(12:0/15:1(11Z)/18:0/23:1(11Z)) => CL(12:0/15:1(11Z)/18:0/23:1(11Z)) (the change is not specified)
11. CL(12:0/15:1(11Z)/18:0/23:1(11Z)) => 1-MLCL(0:0/16:0/16:0/16:0); enzyme: lipase Cldp1 (CENPK1137D_3078)
12. 1-MLCL(0:0/16:0/16:0/16:0) => 2-MLCL(16:0/16:0/16:0/0:0)
13. 2-MLCL(16:0/16:0/16:0/0:0) => 2-MLCL(16:0/16:0/16:0/0:0) (the change is not specified)
14. 2-MLCL(16:0/16:0/16:0/0:0) => CL(12:0/15:1(11Z)/18:0/23:1(11Z)); enzyme: transacylase Taz1p (CENPK1137D_1833)

References:
PMID 8196651, PMID 7961476, PMID 15210723, PMID 7476212, PMID 8789261, PMID 9169874, PMID 11544256, PMID 8196765, PMID 24374639, PMID 7608137, PMID 1332308, PMID 8972579, PMID 8203164

Pathway: Cardiolipin Biosynthesis CL(12:0/15:1(11Z)/18:0/23:1(11Z)) (SMP0006199, PW006997)